One subsystem of Generated by homology with MetaCyc database (JunGeng/Microbiota-D3), a genome-scale metabolic model of Bifidobacterium pseudocatenulatum DSM 20438 = JCM 1200 = LMG 10505: 4 reactions and 1 gene.

- malonyl-CoA + H+ + Palmitoyl-ACP → 3-Oxostearoyl-[acp] + CO2 + CoA in the system. 3-oxo-stearoyl-[acp] synthase;3-ketostearoyl-[acp] synthase (EC 2.3.1.41), encoded by BBPC_RS01340.
- 3-Oxostearoyl-[acp] + NADPH + H+ → NADP+ + O-(S-3R-hydroxyoctadecanoylpantetheine-4'-phosphoryl)-L-serine residue in the system. (R)-3-hydroxystearoyl-[acyl-carrier-protein]:NADP+ oxidoreductase;(R)-3-hydroxystearoyl-[acp] reductase (EC 2.3.1.86, 1.1.1.100), encoded by BBPC_RS01340.
- O-(S-3R-hydroxyoctadecanoylpantetheine-4'-phosphoryl)-L-serine residue → (2E)-Octadecenoyl-[acp] + H2O in the system. 3-hydroxystearoyl-[acyl-carrier protein] dehydratase (EC 2.3.1.86, 4.2.1.59), encoded by BBPC_RS01340.
- NADH + (2E)-Octadecenoyl-[acp] + H+ → NAD+ + Stearoyl-[acyl-carrier protein] in the system. stearoyl-[acp] reductase;steroyl-[acp] reductase (EC 1.3.1.9), encoded by BBPC_RS01340.

Subsystem: stearate biosynthesis II (bacteria and plants)